One subsystem of EMBL GEMs Eggerthia catenaformis OT 569 DSM 20559, a genome-scale metabolic model of Eggerthia catenaformis OT 569 DSM 20559: 10 reactions and 7 genes.
The model file names no subsystems; reactions are grouped by the subsystem or pathway that their identifiers have in BiGG, VMH, KEGG or MetaCyc, so a group may be only a fragment of its pathway.

reaction | equation | compartment | EC | gene rule | PMID
Glucose 6 phosphate isomerase | D-Glucose 6-phosphate <-> Beta D glucose 6 phosphate | cytosol | 5.3.1.9 | HMPREF9943_RS08125 | -
Beta-D-Glucose-6-phosphate NADP+ 1-oxoreductase | NADP+ + Beta D glucose 6 phosphate -> 6-phospho-D-glucono-1,5-lactone + H+ + NADPH | cytosol | 1.1.1.49 | - | -
6-phosphogluconolactonase | 6-phospho-D-glucono-1,5-lactone + H2O -> 6-Phospho-D-gluconate + H+ | cytosol | 3.1.1.31 | HMPREF9943_RS00935 | -
Ribose-5-phosphate isomerase | Alpha-D-Ribose 5-phosphate <-> D-Ribulose 5-phosphate | cytosol | 5.3.1.6 | rpiB or rpiB | -
Ribulose 5-phosphate 3-epimerase | D-Ribulose 5-phosphate <-> D-Xylulose 5-phosphate | cytosol | 5.1.3.1 | rpe or rpe | -
Transketolase | Alpha-D-Ribose 5-phosphate + D-Xylulose 5-phosphate <-> Glyceraldehyde 3-phosphate + Sedoheptulose 7-phosphate | cytosol | 2.2.1.1 | tkt | -
Transaldolase | Glyceraldehyde 3-phosphate + Sedoheptulose 7-phosphate <-> D-Erythrose 4-phosphate + D-Fructose 6-phosphate | cytosol | 2.2.1.2 | HMPREF9943_RS06080 | -
Sedoheptulose 1,7-bisphosphate D-glyceraldehyde-3-phosphate-lyase | Sedoheptulose 1,7-bisphosphate <-> Dihydroxyacetone phosphate + D-Erythrose 4-phosphate | cytosol | 4.1.2.13 | - | -
Transketolase | D-Erythrose 4-phosphate + D-Xylulose 5-phosphate <-> D-Fructose 6-phosphate + Glyceraldehyde 3-phosphate | cytosol | 2.2.1.1 | tkt | -
Phosphofructokinase (s7p) | ATP + Sedoheptulose 7-phosphate -> ADP + H+ + Sedoheptulose 1,7-bisphosphate | cytosol | 2.7.1.11 | pfkA | -

Genes: HMPREF9943_RS08125, pfkA, HMPREF9943_RS00935, rpe, rpiB, HMPREF9943_RS06080, tkt

Subsystem: Pentose phosphate pathway